# Pantothenate and CoA biosynthesis - Synechococcus sp. CBW1002
KEGG pathway synz00770
Organism: Synechococcus sp. CBW1002 (Prokaryotes > Bacteria > Cyanobacteriota > Synechococcus)
Projected from a reference pathway through KEGG orthologs, so not all of it need apply to this organism.
Only part of this genome's gene assignments is listed here.
Class: Metabolism > Metabolism of cofactors and vitamins

[Reactions]
  3-Methyl-2-oxobutanoic acid => 2-Dehydropantoate. 5,10-Methylenetetrahydrofolate + 3-Methyl-2-oxobutanoic acid + H2O <=> Tetrahydrofolate + 2-Dehydropantoate (R01226, EC 2.1.2.11). Catalysed by 3-methyl-2-oxobutanoate hydroxymethyltransferase: panB (H8F24_10000).
  Pantetheine 4'-phosphate <=> Dephospho-CoA. ATP + Pantetheine 4'-phosphate <=> Diphosphate + Dephospho-CoA (R03035, EC 2.7.7.3). Catalysed by pantetheine-phosphate adenylyltransferase: coaD (H8F24_16315).
  Pyruvate => (S)-2-Acetolactate. (S)-2-Acetolactate + CO2 <=> 2 Pyruvate (R00226, EC 2.2.1.6). Catalysed by acetolactate synthase I/II/III large subunit: ilvB (H8F24_00250), alsS (H8F24_13145); acetolactate synthase I/III small subunit: ilvN (H8F24_13330).
  (S)-2-Acetolactate => (R)-2,3-Dihydroxy-3-methylbutanoate. (R)-2,3-Dihydroxy-3-methylbutanoate + NADP+ <=> (S)-2-Acetolactate + NADPH + H+ (R04439, EC 1.1.1.86). Catalysed by ketol-acid reductoisomerase: ilvC (H8F24_09970).
  (R)-2,3-Dihydroxy-3-methylbutanoate => 3-Methyl-2-oxobutanoic acid. (R)-2,3-Dihydroxy-3-methylbutanoate <=> 3-Methyl-2-oxobutanoic acid + H2O (R04441, EC 4.2.1.9). Catalysed by dihydroxy-acid dehydratase: ilvD (H8F24_15750).

[Modules complete in this genome]
  Valine/isoleucine biosynthesis, pyruvate => valine / 2-oxobutanoate => isoleucine (M00019)
  Coenzyme A biosynthesis, pantothenate => CoA (M00120)
